One subsystem of bin_003 (David-Lee86/min-com-choc), a genome-scale metabolic model of an organism or community that the file does not name: 3 reactions and 9 genes.

- a CDP-diacylglycerol + sn-glycerol 3-phosphate -> CMP + a phosphatidylglycerophosphate + H+ in the cytosol. 3-phosphatidyl-1'-glycerol-3'-phosphate synthase, encoded by bin_003_contig12_296686_297234_-.
- a phosphatidylglycerophosphate + H2O -> a phosphatidylglycerol + phosphate in the cytosol. PGP phosphatase, encoded by (bin_003_contig3_50057_50821_-) or (bin_003_contig10_349368_349856_-) or (bin_003_contig1_80415_80960_+) or (bin_003_contig1_80963_81130_+).
- 2 a phosphatidylglycerol -> a cardiolipin + glycerol in the cytosol. cardiolipin synthase, encoded by (bin_003_contig3_79489_80559_+) or (bin_003_contig3_79100_79489_+) or (bin_003_contig12_265888_267345_-) or (bin_003_contig10_83391_84773_+) or (bin_003_contig12_296686_297234_-).

Genes: bin_003_contig3_79489_80559_+, bin_003_contig3_79100_79489_+, bin_003_contig12_265888_267345_-, bin_003_contig10_83391_84773_+, bin_003_contig12_296686_297234_-, bin_003_contig3_50057_50821_-, bin_003_contig10_349368_349856_-, bin_003_contig1_80415_80960_+, bin_003_contig1_80963_81130_+

Subsystem: cardiolipin biosynthesis I